Path2Models BMID000000141283: Steroid hormone biosynthesis
Organism: Mycobacterium tuberculosis CDC1551
4 reactions and 2 genes.
The model assigns no subsystems; reactions are grouped by the KEGG pathway of their KEGG reaction, so a group may be only a fragment of its pathway. Arrows are two-way because the pipeline did not curate directions.

1. 17alpha-Hydroxypregnenolone:NAD+ 3-oxidoreductase (MNXR3039_i), EC 1.1.1.145, 5.3.3.1
   H(+) + NADH(2-) + 17alpha-hydroxyprogesterone <-> 17alpha-hydroxypregnenolone + NAD(+)  (intracellular)
   Genes: MT0785

2. 3beta-Hydroxyandrost-5-en-17-one:NAD+ 3-oxidoreductase/delta5-delta-4 isomerase (MNXR3038_i), EC 1.1.1.145, 5.3.3.1
   H(+) + NADH(2-) + androstenedione <-> dehydroepiandrosterone + NAD(+)  (intracellular)
   Genes: MT0785

3. Pregnenolone:NAD+ 3-oxidoreductase (MNXR3037_i), EC 1.1.1.145, 1.1.1.51, 5.3.3.1
   H(+) + NADH(2-) + progesterone <-> pregnenolone + NAD(+)  (intracellular)
   Genes: MT0785

4. Pregnanediol:NAD+ oxidoreductase (MNXR5923_i), EC 1.1.1.53
   H(+) + NADH(2-) + 3beta-hydroxy-5beta-pregnan-20-one <-> Pregnanediol + NAD(+)  (intracellular)
   Genes: MT2058